KBase model GCF_000009845.1: Pyrimidine metabolism
Organism: Onion yellows phytoplasma OY-M
30 reactions and 15 genes.
The model file names no subsystems; reactions are grouped by the subsystem or pathway that their identifiers have in BiGG, VMH, KEGG or MetaCyc, so a group may be only a fragment of its pathway.

reaction | equation | compartment | EC | gene rule | PMID
rxn00364_c0: ATP:CMP phosphotransferase | ATP + CMP + H+ <-> ADP + CDP | cytosol | 2.7.4.14, 2.7.4.25 | PAM_RS01425 | -
rxn06076_c0: 2'-Deoxycytidine diphosphate:oxidized-thioredoxin 2'-oxidoreductase | CDP + trdrd -> H2O + dCDP + trdox | cytosol | 1.17.4.1 | PAM_RS00355 and PAM_RS00365 and PAM_RS00360 | -
rxn01219_c0: ATP:dCMP phosphotransferase | ATP + H+ + dCMP <-> ADP + dCDP | cytosol | 2.7.4.14, 2.7.4.25 | PAM_RS01425 | -
rxn05289_c0: NADPH:oxidized-thioredoxin oxidoreductase | NADPH + H+ + trdox -> NADP + trdrd | cytosol | 1.6.4.5, 1.8.1.9 | - | -
rxn06075_c0: 2'-Deoxyuridine 5'-diphosphate:oxidized-thioredoxin 2'-oxidoreductase | UDP + trdrd -> H2O + dUDP + trdox | cytosol | 1.17.4.1 | PAM_RS00355 and PAM_RS00365 and PAM_RS00360 | -
rxn00707_c0: ITP:cytidine 5'-phosphotransferase | ITP + Cytidine <-> CMP + H+ + IDP | cytosol | 2.7.1.48 | PAM_RS01425 | -
rxn00715_c0: ITP:uridine 5'-phosphotransferase | ITP + Uridine <-> H+ + IDP + UMP | cytosol | 2.7.1.48 | PAM_RS00865 | -
rxn00713_c0: GTP:uridine 5'-phosphotransferase | GTP + Uridine <-> GDP + H+ + UMP | cytosol | 2.7.1.48 | PAM_RS00865 | -
rxn00709_c0: ATP:uridine 5'-phosphotransferase | ATP + Uridine <-> ADP + H+ + UMP | cytosol | 2.7.1.48 | PAM_RS00865 | -
rxn00369_c0: GTP:cytidine 5'-phosphotransferase | GTP + Cytidine <-> GDP + CMP + H+ | cytosol | 2.7.1.-, 2.7.1.48 | PAM_RS00865 | -
rxn01518_c0: ATP:deoxyuridine 5'-phosphotransferase | ATP + Deoxyuridine <-> ADP + H+ + dUMP | cytosol | 2.7.1.21 | PAM_RS00675 | -
rxn01520_c0: 5,10-Methylenetetrahydrofolate:dUMP C-methyltransferase | 5-10-Methylenetetrahydrofolate + dUMP -> dTMP + Dihydrofolate | cytosol | 2.1.1.45 | PAM_RS01735 | -
rxn01143_c0: ATP:thymidine 5'-phosphotransferase | ATP + Thymidine <-> ADP + H+ + dTMP | cytosol | 2.7.1.21 | PAM_RS00675 | -
rxn01513_c0: ATP:dTMP phosphotransferase | ATP + H+ + dTMP <-> ADP + dTDP | cytosol | 2.7.4.12, 2.7.4.13, 2.7.4.9 | PAM_RS01375 and PAM_RS03130 | -
rxn04464_c0: 5,10-methylenetetrahydrofolate,NADPH:dUMP C-methyltransferase | FAD + H+ + Tetrahydrofolate + dTMP -> 5-10-Methylenetetrahydrofolate + dUMP + FADH2 | cytosol | 2.1.1.148 | - | -
rxn05059_c0: dCTP aminohydrolase (dUMP-forming) | PPi + NH3 + H+ + dUMP -> 2 H2O + dCTP | cytosol | 3.5.4.30 | - | -
rxn00776_c0: uracil hydro-lyase (adding D-ribose 5-phosphate;pseudouridine-5'-phosphate-forming) | Uracil + ribose-5-phosphate -> H2O + Pseudouridine 5'-phosphate | cytosol | 3.2.-.-, 4.2.1.70 | (PAM_RS01415 and PAM_RS01370) or (PAM_RS00810 and PAM_RS01420) | -
rxn00412_c0: UTP:L-glutamine amido-ligase (ADP-forming) | H2O + ATP + L-Glutamine + UTP -> ADP + Phosphate + L-Glutamate + CTP + 2 H+ | cytosol | 6.3.4.2 | PAM_RS03680 | -
rxn00410_c0: UTP:ammonia ligase(ADP-forming) | ATP + NH3 + UTP <-> ADP + Phosphate + CTP + 2 H+ | cytosol | 6.3.4.2 | PAM_RS03680 | -
rxn00365_c0: ATP:cytidine 5'-phosphotransferase | ATP + Cytidine <-> ADP + CMP + H+ | cytosol | 2.7.1.-, 2.7.1.213, 2.7.1.48 | PAM_RS00865 | -
rxn00368_c0: UTP:cytidine 5'-phosphotransferase | UTP + Cytidine <-> UDP + CMP + H+ | cytosol | 2.7.1.48 | PAM_RS00865 | -
rxn01519_c0: dUTP nucleotidohydrolase | H2O + dUTP -> PPi + 2 H+ + dUMP | cytosol | 3.6.1.19, 3.6.1.23 | PAM_RS01010 | -
rxn00367_c0: CTP diphosphohydrolase (diphosphate-forming) | PPi + CMP + 2 H+ -> H2O + CTP | cytosol | 3.6.1.-, 3.6.1.65, 3.6.1.8 | - | -
rxn01465_c0: (S)-Dihydroorotate amidohydrolase | H+ + N-Carbamoyl-L-aspartate -> H2O + S-Dihydroorotate | cytosol | 3.5.2.3 | - | -
rxn01360_c0: (S)-dihydroorotate:fumarate oxidoreductase | O2 + S-Dihydroorotate -> H2O2 + Orotate | cytosol | 1.3.3.1, 1.3.98.1 | - | -
rxn01362_c0: Orotidine-5'-phosphate:diphosphate phospho-alpha-D-ribosyl-transferase | PRPP + Orotate -> PPi + H+ + Orotidylic acid | cytosol | 2.4.2.10 | - | -
rxn00710_c0: orotidine-5'-phosphate carboxy-lyase (UMP-forming) | H+ + Orotidylic acid -> CO2 + UMP | cytosol | 4.1.1.23 | - | -
rxn01146_c0: thymidine:phosphate deoxy-alpha-D-ribosyltransferase | Phosphate + Thymidine -> Thymine + deoxyribose-1-phosphate | cytosol | 2.4.2.2, 2.4.2.4 | - | -
rxn01025_c0: 5-Methylcytosine aminohydrolase | NH3 + Thymine -> H2O + H+ + 5-Methylcytosine | cytosol | 3.5.4.1 | - | -
rxn00362_c0: Cytidine-5'-monophosphate phosphoribohydrolase | ribose-5-phosphate + Cytosine -> H2O + CMP | cytosol | 3.2.2.10 | - | -

Genes: PAM_RS01425, PAM_RS00865, PAM_RS00675, PAM_RS01415, PAM_RS01370, PAM_RS00810, PAM_RS01420, PAM_RS03680, PAM_RS00355, PAM_RS00365, PAM_RS00360, PAM_RS01010, PAM_RS01375, PAM_RS03130, PAM_RS01735